Lactobacillus reuteri strain 601f (Tjmoutinho/Lactobacillus): Fatty acid biosynthesis
Organism: Limosilactobacillus reuteri
17 reactions and 5 genes.
The model file names no subsystems; reactions are grouped by the subsystem or pathway that their identifiers have in BiGG, VMH, KEGG or MetaCyc, so a group may be only a fragment of its pathway.

- NADH + 2 H+ + (2E)-Dodecenoyl-[acp] -> NAD + Dodecanoyl-ACP in the cytosol. Dodecanoyl-[acyl-carrier protein]:malonyl-CoA C-acyltransferase(decarboxylating, oxoacyl- and enoyl-reducing) (EC 1.3.1.9, 2.3.1.86), encoded by 1598_._322_._peg_._1799 or 1598_._322_._peg_._1800.
- Dodecanoyl-ACP + Malonyl-acyl-carrierprotein- -> CO2 + 3-oxotetradecanoyl-acp + ACP in the cytosol. dodecanoyl-[acyl-carrier-protein]:malonyl-[acyl-carrier-protein] C-acyltransferase (decarboxylating) (EC 2.3.1.179, 2.3.1.180, 2.3.1.41), encoded by 1598_._322_._peg_._1787 or 1598_._322_._peg_._1788 or 1598_._322_._peg_._1789.
- Malonyl-acyl-carrierprotein- + Acetyl-ACP <-> CO2 + Acetoacetyl-ACP + ACP in the cytosol. Acyl-[acyl-carrier-protein]:malonyl-[acyl-carrier-protein] C-acyltransferase (decarboxylating) (EC 2.3.1.179, 2.3.1.180, 2.3.1.41), encoded by 1598_._322_._peg_._1787 or 1598_._322_._peg_._1788 or 1598_._322_._peg_._1789.
- Acetyl-CoA + ACP <-> CoA + Acetyl-ACP in the cytosol. acetyl-CoA:[acyl-carrier-protein] S-acetyltransferase (EC 2.3.1.179, 2.3.1.180, 2.3.1.38), encoded by 1598_._322_._peg_._1787 or 1598_._322_._peg_._1788 or 1598_._322_._peg_._1789.
- ocdca + ACP -> H2O + Octadecanoyl-ACP in the cytosol. fatty-acyl-ACP hydrolase (EC 3.1.2.14), no gene assigned.
- NADH + 2 H+ + (2E)-Decenoyl-[acp] -> NAD + Decanoyl-ACP in the cytosol. Decanoyl-[acyl-carrier protein]:malonyl-CoA C-acyltransferase(decarboxylating, oxoacyl- and enoyl-reducing) (EC 1.3.1.9, 2.3.1.86), encoded by 1598_._322_._peg_._1799 or 1598_._322_._peg_._1800.
- Decanoyl-ACP + Malonyl-acyl-carrierprotein- -> CO2 + 3-oxododecanoyl-acp + ACP in the cytosol. Decanoyl-[acyl-carrier protein]:malonyl-[acyl-carrier-protein] C-acyltransferase (decarboxylating) (EC 2.3.1.179, 2.3.1.180, 2.3.1.41), encoded by 1598_._322_._peg_._1787 or 1598_._322_._peg_._1788 or 1598_._322_._peg_._1789.
- NADH + 2 H+ + But-2-enoyl-[acyl-carrier protein] -> NAD + Butyryl-ACP in the cytosol. Butyryl-[acyl-carrier protein]:malonyl-CoA C-acyltransferase(decarboxylating, oxoacyl- and enoyl-reducing) (EC 1.3.1.9, 2.3.1.86), encoded by 1598_._322_._peg_._1799 or 1598_._322_._peg_._1800.
- Butyryl-ACP + Malonyl-acyl-carrierprotein- -> CO2 + 3-Oxohexanoyl-[acp] + ACP in the cytosol. butyryl-[acyl-carrier protein]:malonyl-[acyl-carrier-protein] C-acyltransferase (decarboxylating) (EC 2.3.1.179, 2.3.1.180, 2.3.1.41), encoded by 1598_._322_._peg_._1787 or 1598_._322_._peg_._1788 or 1598_._322_._peg_._1789.
- NADH + H+ + (2E)-Octadecenoyl-[acp] <-> NAD + Stearoyl-[acyl-carrier protein] in the cytosol. rxn07579 (EC 1.3.1.-, 1.3.1.9), encoded by 1598_._322_._peg_._1799 or 1598_._322_._peg_._1800.
- NADH + H+ + (2E)-Octenoyl-[acp] -> NAD + Octanoyl-ACP in the cytosol. Octanoyl-[acyl-carrier protein]:malonyl-CoA C-acyltransferase(decarboxylating, oxoacyl- and enoyl-reducing) (EC 1.3.1.9, 2.3.1.86), encoded by 1598_._322_._peg_._1799 or 1598_._322_._peg_._1800.
- Octanoyl-ACP + Malonyl-acyl-carrierprotein- -> CO2 + 3-oxodecanoyl-acp + ACP in the cytosol. Octanoyl-[acyl-carrier protein]:malonyl-[acyl-carrier-protein] C-acyltransferase (decarboxylating) (EC 2.3.1.179, 2.3.1.180, 2.3.1.41), encoded by 1598_._322_._peg_._1787 or 1598_._322_._peg_._1788 or 1598_._322_._peg_._1789.
- NADH + H+ + (2E)-Hexadecenoyl-[acp] -> NAD + hexadecanoyl-acp in the cytosol. Hexadecanoyl-[acyl-carrier protein]:malonyl-CoA C-acyltransferase(decarboxylating, oxoacyl- and enoyl-reducing) (EC 1.3.1.9, 2.3.1.86), encoded by 1598_._322_._peg_._1799 or 1598_._322_._peg_._1800.
- NADH + 2 H+ + (2E)-Tetradecenoyl-[acp] -> NAD + Myristoyl-ACP in the cytosol. Tetradecanoyl-[acyl-carrier protein]:malonyl-CoA C-acyltransferase(decarboxylating, oxoacyl- and enoyl-reducing) (EC 1.3.1.9, 2.3.1.86), encoded by 1598_._322_._peg_._1799 or 1598_._322_._peg_._1800.
- Myristoyl-ACP + Malonyl-acyl-carrierprotein- -> CO2 + 3-oxohexadecanoyl-acp + ACP in the cytosol. Tetradecanoyl-[acyl-carrier protein]:malonyl-[acyl-carrier-protein] C-acyltransferase (decarboxylating) (EC 2.3.1.179, 2.3.1.180, 2.3.1.41), encoded by 1598_._322_._peg_._1787 or 1598_._322_._peg_._1788 or 1598_._322_._peg_._1789.
- NADH + H+ + (2E)-Hexenoyl-[acp] -> NAD + Hexanoyl-ACP in the cytosol. Hexanoyl-[acyl-carrier protein]:malonyl-CoA C-acyltransferase(decarboxylating, oxoacyl- and enoyl-reducing) (EC 1.3.1.9, 2.3.1.86), encoded by 1598_._322_._peg_._1799 or 1598_._322_._peg_._1800.
- H+ + Hexanoyl-ACP + Malonyl-acyl-carrierprotein- -> CO2 + 3-oxooctanoyl-acp + ACP in the cytosol. hexanoyl-[acyl-carrier protein]:malonyl-[acyl-carrier-protein] C-acyltransferase (decarboxylating) (EC 2.3.1.179, 2.3.1.180, 2.3.1.41), encoded by 1598_._322_._peg_._1787 or 1598_._322_._peg_._1788 or 1598_._322_._peg_._1789.